Cardiolipin Biosynthesis CL(18:0/14:0/16:1(9Z)/18:1(9Z)) (SMP0289234)

Organism: Mus musculus
Category: Metabolite Pathway / Metabolic

Description
Cardiolipin (CL) is an important component of the inner mitochondrial membrane where it constitutes about 20% of the total lipid composition. It is essential for the optimal function of numerous enzymes that are involved in mitochondrial energy metabolism (Wikipedia). Cardiolipin biosynthesis occurs mainly in the mitochondria, but there also exists an alternative synthesis route for CDP-diacylglycerol that takes place in the endoplasmic reticulum. This second route may supplement this pathway. All membrane-localized enzymes are coloured dark green in the image. First, dihydroxyacetone phosphate (or glycerone phosphate) from glycolysis is used by the cytosolic enzyme glycerol-3-phosphate dehydrogenase [NAD(+)] to synthesize sn-glycerol 3-phosphate. Second, the mitochondrial outer membrane enzyme glycerol-3-phosphate acyltransferase esterifies an acyl-group to the sn-1 position of sn-glycerol 3-phosphate to form 1-acyl-sn-glycerol 3-phosphate (lysophosphatidic acid or LPA). Third, the enzyme 1-acyl-sn-glycerol-3-phosphate acyltransferase converts LPA into phosphatidic acid (PA or 1,2-diacyl-sn-glycerol 3-phosphate) by esterifying an acyl-group to the sn-2 position of the glycerol backbone. PA is then transferred to the inner mitochondrial membrane to continue cardiolipin synthesis. Fourth, magnesium-dependent phosphatidate cytidylyltransferase catalyzes the conversion of PA into CDP-diacylglycerol. Fifth, CDP-diacylglycerol--glycerol-3-phosphate 3-phosphatidyltransferase synthesizes phosphatidylglycerophosphate (PGP). Sixth, phosphatidylglycerophosphatase and protein-tyrosine phosphatase dephosphorylates PGP to form phosphatidylglycerol (PG). Last, cardiolipin synthase catalyzes the synthesis of cardiolipin by transferring a phosphatidyl group from a second CDP-diacylglycerol to PG. It requires a divalent metal cation cofactor.

References
PMID 3027100, PMID 3755721, PMID 3015943, PMID 1721057, PMID 16682971, PMID 16141072